Cardiolipin Biosynthesis CL(a-13:0/a-25:0/i-17:0/i-18:0)[rac] (SMP0425787)

Organism: Mus musculus
Category: Metabolite Pathway / Metabolic

Summary:
Cardiolipin (CL) is an important component of the inner mitochondrial membrane where it constitutes about 20% of the total lipid composition. It is essential for the optimal function of numerous enzymes that are involved in mitochondrial energy metabolism (Wikipedia). Cardiolipin biosynthesis occurs mainly in the mitochondria, but there also exists an alternative synthesis route for CDP-diacylglycerol that takes place in the endoplasmic reticulum. This second route may supplement this pathway. All membrane-localized enzymes are coloured dark green in the image. First, dihydroxyacetone phosphate (or glycerone phosphate) from glycolysis is used by the cytosolic enzyme glycerol-3-phosphate dehydrogenase [NAD(+)] to synthesize sn-glycerol 3-phosphate. Second, the mitochondrial outer membrane enzyme glycerol-3-phosphate acyltransferase esterifies an acyl-group to the sn-1 position of sn-glycerol 3-phosphate to form 1-acyl-sn-glycerol 3-phosphate (lysophosphatidic acid or LPA). Third, the enzyme 1-acyl-sn-glycerol-3-phosphate acyltransferase converts LPA into phosphatidic acid (PA or 1,2-diacyl-sn-glycerol 3-phosphate) by esterifying an acyl-group to the sn-2 position of the glycerol backbone. PA is then transferred to the inner mitochondrial membrane to continue cardiolipin synthesis. Fourth, magnesium-dependent phosphatidate cytidylyltransferase catalyzes the conversion of PA into CDP-diacylglycerol. Fifth, CDP-diacylglycerol--glycerol-3-phosphate 3-phosphatidyltransferase synthesizes phosphatidylglycerophosphate (PGP). Sixth, phosphatidylglycerophosphatase and protein-tyrosine phosphatase dephosphorylates PGP to form phosphatidylglycerol (PG). Last, cardiolipin synthase catalyzes the synthesis of cardiolipin by transferring a phosphatidyl group from a second CDP-diacylglycerol to PG. It requires a divalent metal cation cofactor.

References:
PMID 3027100, PMID 3755721, PMID 3015943, PMID 1721057, PMID 16682971, PMID 16141072